Pathway: Biosynthesis of unsaturated fatty acids - Pseudomonas putida H8234
KEGG pathway pput01040
Organism: Pseudomonas putida H8234 (Prokaryotes > Bacteria > other Gammaproteobacteria > Pseudomonas)
Genes are placed on KEGG's reference pathway by orthology. The organism may not use every step.
Class: Metabolism > Lipid metabolism

## Reactions
  Palmitoyl-CoA => Hexadecanoic acid. Palmitoyl-CoA + H2O <=> CoA + Hexadecanoic acid (R01274, EC 3.1.2.2, 3.1.2.20, 3.1.2.-). Catalysed by acyl-CoA thioesterase I: L483_09355; acyl-CoA thioesterase II: L483_28915; acyl-CoA thioesterase: L483_31790.
  Stearoyl-CoA => Oleoyl-CoA. Stearoyl-CoA + 2 Ferrocytochrome b5 + Oxygen + 2 H+ <=> Oleoyl-CoA + 2 Ferricytochrome b5 + 2 H2O (R02222, EC 1.14.19.1). Catalysed by stearoyl-CoA desaturase (Delta-9 desaturase): L483_00820.
  Palmitoyl-CoA => Palmitoleoyl-CoA. Palmitoyl-CoA + 2 Ferrocytochrome b5 + Oxygen + 2 H+ <=> Palmitoleoyl-CoA + 2 Ferricytochrome b5 + 2 H2O (R12173, EC 1.14.19.1). Catalysed by stearoyl-CoA desaturase (Delta-9 desaturase): L483_00820.
